# Pyrimidine metabolism - Mesomycoplasma hyopneumoniae 7422
KEGG pathway mhyo00240
Organism: Mesomycoplasma hyopneumoniae 7422 (Prokaryotes > Bacteria > Mycoplasmatota > Mesomycoplasma)
Derived from the reference map by orthology, which does not show that the pathway is active here.
Class: Metabolism > Nucleotide metabolism

Pyrimidine ribonucleotide biosynthesis, UMP => UDP/UTP,CDP/CTP (module M00052, partly present)
1) UMP <=> UDP. ATP + UMP <=> ADP + UDP (R00158, EC 2.7.4.22). Catalysed by uridylate kinase: pyrH (MHL_3128).
2) UDP <=> UTP. Reaction R00156. No gene is listed for this step.
3) UTP => CTP. ATP + UTP + Ammonia <=> ADP + Orthophosphate + CTP (R00571, EC 6.3.4.2). Catalysed by CTP synthase: pyrG (MHL_2968). Alternatively: ATP + UTP + L-Glutamine + H2O <=> ADP + Orthophosphate + CTP + L-Glutamate (R00573, EC 6.3.4.2). Catalysed by CTP synthase: pyrG.
4) CTP <=> CDP. Reaction R00570. No gene is listed for this step.

Further reactions
* UDP => dUDP. dUDP + Thioredoxin disulfide + H2O <=> Thioredoxin + UDP (R02018, EC 1.17.4.1). Catalysed by ribonucleoside-diphosphate reductase alpha chain: nrdE (MHL_3154); ribonucleoside-diphosphate reductase beta chain: nrdF (MHL_3160).
* dTMP => dTDP. ATP + dTMP <=> ADP + dTDP (R02094, EC 2.7.4.9). Catalysed by dTMP kinase: MHL_3188.
* Uracil => UMP. UMP + Diphosphate <=> Uracil + 5-Phospho-alpha-D-ribose 1-diphosphate (R00966, EC 2.4.2.9). Catalysed by uracil phosphoribosyltransferase: MHL_1964.
* Uridine <=> Uracil. Uridine + Orthophosphate <=> Uracil + alpha-D-Ribose 1-phosphate (R01876, EC 2.4.2.2). Catalysed by pyrimidine-nucleoside phosphorylase: deoA (MHL_2991).
* dUMP => dUDP. ATP + dUMP <=> ADP + dUDP (R02098, EC 2.7.4.9). Catalysed by dTMP kinase: MHL_3188.
* Deoxyuridine => dUMP. ATP + Deoxyuridine <=> ADP + dUMP (R02099, EC 2.7.1.21). Catalysed by thymidine kinase: MHL_2289.
* Deoxyuridine <=> Uracil. Deoxyuridine + Orthophosphate <=> Uracil + 2-Deoxy-D-ribose 1-phosphate (R02484, EC 2.4.2.2). Catalysed by pyrimidine-nucleoside phosphorylase: deoA.
* Thymidine => dTMP. ATP + Thymidine <=> ADP + dTMP (R01567, EC 2.7.1.21). Catalysed by thymidine kinase: MHL_2289.
* Thymidine <=> Thymine + 2-Deoxy-D-ribose 1-phosphate. Thymidine + Orthophosphate <=> Thymine + 2-Deoxy-D-ribose 1-phosphate (R01570, EC 2.4.2.2). Catalysed by pyrimidine-nucleoside phosphorylase: deoA.
* Cytosine <=> Cytidine. Cytidine + Orthophosphate <=> Cytosine + alpha-D-Ribose 1-phosphate (R02296, EC 2.4.2.2). Catalysed by pyrimidine-nucleoside phosphorylase: deoA.
* CMP <=> CDP. ATP + CMP <=> ADP + CDP (R00512, EC 2.7.4.25). Catalysed by CMP/dCMP kinase: MHL_2753.
* CDP => dCDP. dCDP + Thioredoxin disulfide + H2O <=> Thioredoxin + CDP (R02024, EC 1.17.4.1). Catalysed by ribonucleoside-diphosphate reductase alpha chain: nrdE; ribonucleoside-diphosphate reductase beta chain: nrdF.
* dCMP <=> dCDP. ATP + dCMP <=> ADP + dCDP (R01665, EC 2.7.4.25). Catalysed by CMP/dCMP kinase: MHL_2753.
* Deoxycytidine => Deoxyuridine. Deoxycytidine + H2O <=> Deoxyuridine + Ammonia (R02485, EC 3.5.4.5). Catalysed by cytidine deaminase: MHL_2887.
* Cytidine => Uridine. Cytidine + H2O <=> Uridine + Ammonia (R01878, EC 3.5.4.5). Catalysed by cytidine deaminase: MHL_2887.
* 2',3'-Cyclic UMP => 3'-UMP. 2',3'-Cyclic UMP + H2O <=> 3'-UMP (R03538, EC 3.1.4.16). Catalysed by 2',3'-cyclic-nucleotide 2'-phosphodiesterase: MHL_3075.
* 2',3'-Cyclic CMP => 3'-CMP. 2',3'-Cyclic CMP + H2O <=> 3'-CMP (R03929, EC 3.1.4.16). Catalysed by 2',3'-cyclic-nucleotide 2'-phosphodiesterase: MHL_3075.
